One subsystem of Escherichia coli str. K-12 substr. MG1655 (dsd5kq/UVA-iGEM-2025-Model-), a genome-scale metabolic model of Escherichia coli str. K-12 substr. MG1655: 233 reactions and 231 genes (part 1 of 2).

- Alpha-D-Ribose 1-phosphate ⇌ Alpha-D-Ribose 5-phosphate in the cytosol. Phosphopentomutase (EC 5.4.2.-, 5.4.2.2, 5.4.2.7), encoded by deoB. MetaNetX MNXR103115.
- H2O + Alpha-D-Ribose 5-phosphate → Phosphate + D-Ribose in the cytosol. Ribose 5-phosphate phosphatase, encoded by hxpA or yqaB or ybiV or umpH or yidA. MetaNetX MNXR103410.
- ATP + D-Ribose → ADP + H+ + Alpha-D-Ribose 5-phosphate in the cytosol. Ribokinase (EC 2.7.1.15), encoded by rbsK. MetaNetX MNXR103431.
- D-Ribulose 5-phosphate ⇌ D-Arabinose 5-phosphate in the cytosol. Arabinose-5-phosphate isomerase (EC 5.3.1.13), encoded by kdsD or gutQ. Rhea 23104, 23105; KEGG R01530; MetaNetX MNXR95132.
- L-Rhamnose → L-Rhamnulose in the cytosol. L-rhamnose isomerase (EC 5.3.1.14), encoded by rhaA. Rhea 23160, 23161; KEGG R02437; MetaNetX MNXR104038. Closed in the default model.
- ATP + L-Rhamnulose → ADP + H+ + L-Rhamnulose 1-phosphate in the cytosol. Rhamnulokinase (EC 2.7.1.5), encoded by rhaB. Rhea 20117, 20118; KEGG R03014; MetaNetX MNXR104039. Closed in the default model.
- L-Rhamnulose 1-phosphate → Dihydroxyacetone phosphate + L-Lactaldehyde in the cytosol. Rhamnulose-1-phosphate aldolase (EC 4.1.2.19), encoded by rhaD. Rhea 19689, 19690; KEGG R02263; MetaNetX MNXR104043. Closed in the default model.
- D-Tagatose 1,6-biphosphate ⇌ Dihydroxyacetone phosphate + Glyceraldehyde 3-phosphate in the cytosol. Tagatose-bisphosphate aldolase (EC 4.1.2.40), encoded by (kbaZ and kbaY) or (gatZ and gatY). Rhea 22948, 22949; KEGG R01069; MetaNetX MNXR104798.
- Glycerol 3-phosphate + Nicotinamide adenine dinucleotide phosphate ⇌ Dihydroxyacetone phosphate + H+ + Nicotinamide adenine dinucleotide phosphate - reduced in the cytosol. Glycerol-3-phosphate dehydrogenase (NADP) (EC 1.1.1.94), encoded by gpsA. Rhea 11096, 11097; KEGG R00844; MetaNetX MNXR99877.
- L-Fuculose 1-phosphate ⇌ Dihydroxyacetone phosphate + L-Lactaldehyde in the cytosol. L-fuculose 1-phosphate aldolase (EC 4.1.2.17), encoded by ygbL or fucA. Rhea 12933, 12934; KEGG R02262; MetaNetX MNXR99470.
- Dihydroxyacetone phosphate + H2O → Dihydroxyacetone + Phosphate in the cytosol. Alkaline phosphatase (EC 3.1.3.-, 3.1.3.1, 3.1.3.2), encoded by yqaB. Rhea 51728, 51729; KEGG R01010; MetaNetX MNXR95764.
- Dihydroxyacetone + Phosphoenolpyruvate → Dihydroxyacetone phosphate + Pyruvate in the cytosol. Dihydroxyacetone phosphotransferase (EC 2.7.1.121), encoded by ptsH and dhaM and dhaK and ptsI and dhaL. Rhea 18381, 18382; KEGG R01012; MetaNetX MNXR97364.
- 2-Dehydro-3-deoxy-D-galactonate 6-phosphate ⇌ Glyceraldehyde 3-phosphate + Pyruvate in the cytosol. 2-dehydro-3-deoxy-6-phosphogalactonate aldolase (EC 4.1.2.21, 4.1.2.55), encoded by dgoA. Rhea 24464, 24465; KEGG R01064; MetaNetX MNXR97220.
- Glyceraldehyde 3-phosphate + H2O → D-Glyceraldehyde + Phosphate in the cytosol. Glyceraldehyde-3-phosphate phosphatase, encoded by hxpB.
- D-Glyceraldehyde + H+ + Nicotinamide adenine dinucleotide - reduced ⇌ Glycerol + Nicotinamide adenine dinucleotide in the cytosol. Alcohol dehydrogenase (glycerol) (EC 1.1.1.21, 1.1.1.72), encoded by adhP or adhE. Rhea 30027, 30028; KEGG R01036; MetaNetX MNXR95709.
- ATP + Glycerol → ADP + Glycerol 3-phosphate + H+ in the cytosol. Glycerol kinase (EC 2.7.1.30), encoded by glpK. Rhea 21644, 21645; KEGG R00847; MetaNetX MNXR100348.
- Glycerol 3-phosphate + H2O → Glycerol + Phosphate in the cytosol. Glycerol-3-phosphatase (EC 3.1.3.21), encoded by ybiV or umpH. KEGG R00841; MetaNetX MNXR99894.
- Glycerol + Nicotinamide adenine dinucleotide → Dihydroxyacetone + H+ + Nicotinamide adenine dinucleotide - reduced in the cytosol. Glycerol dehydrogenase (EC 1.1.1.6), encoded by gldA. Rhea 13769, 13770; KEGG R01034; MetaNetX MNXR100326.
- Methylisocitrate ⇌ Pyruvate + Succinate in the cytosol. Methylisocitrate lyase (EC 4.1.3.30), encoded by prpB. Rhea 16809, 16810; KEGG R00409; MetaNetX MNXR101415.
- 2-dehydro-3-deoxy-D-arabinonate ⇌ Glycolaldehyde + Pyruvate in the cytosol. 2-dehydro-3-deoxy-D-arabinonate Aldolase, encoded by yjhH or yagE.
- 2-dehydro-3-deoxy-L-rhamnonate ⇌ L-Lactaldehyde + Pyruvate in the cytosol. 2-keto-3-deoxy-L-rhamnonate aldolase, encoded by yfaU.
- H+ + L-Lactaldehyde + Nicotinamide adenine dinucleotide - reduced ⇌ (S)-Propane-1,2-diol + Nicotinamide adenine dinucleotide in the cytosol. Lacaldehyde reductase (S-propane-1,2-diol forming) (EC 1.1.1.77), encoded by fucO. Rhea 15933, 15934; KEGG R02258; MetaNetX MNXR95714.
- H2O + L-Lactaldehyde + Nicotinamide adenine dinucleotide → 2 H+ + L-Lactate + Nicotinamide adenine dinucleotide - reduced in the cytosol. Lactaldehyde dehydrogenase (EC 1.2.1.22), encoded by aldA. Rhea 14277, 14278; KEGG R01446; MetaNetX MNXR101018.
- H+ + L-Lactaldehyde + Nicotinamide adenine dinucleotide phosphate - reduced → (S)-Propane-1,2-diol + Nicotinamide adenine dinucleotide phosphate in the cytosol. Lacaldehyde reductase (S-propane-1,2-diol forming), encoded by yahK.
- Propanoyl-CoA + Succinate → Propionate (n-C3:0) + Succinyl-CoA in the cytosol. Propanoyl-CoA: succinate CoA-transferase (EC 2.8.3.1), encoded by scpC. MetaNetX MNXR103103.
- ATP + Coenzyme A + Propionate (n-C3:0) → ADP + Phosphate + Propanoyl-CoA in the cytosol. Acetate-CoA ligase (ADP-forming) (EC 6.2.1.13), encoded by acs or prpE. MetaNetX MNXR95221.
- Phosphate + Propanoyl-CoA → Coenzyme A + Propanoyl phosphate in the cytosol. Phosphate acetyltransferase (EC 2.3.1.222, 2.3.1.8), encoded by pta. Rhea 28046, 28047; KEGG R00921; MetaNetX MNXR102416.
- ADP + Propanoyl phosphate ⇌ ATP + Propionate (n-C3:0) in the cytosol. Propionate kinase (EC 2.7.2.15), encoded by tdcD. MetaNetX MNXR95897.
- H2O + Oxaloacetate + Propanoyl-CoA → 2-Methylcitrate + Coenzyme A + H+ in the cytosol. 2-methylcitrate synthase (EC 2.3.3.5), encoded by prpC. Rhea 23780, 23781; KEGG R00931; MetaNetX MNXR101417.
- 2-Methylcitrate → Cis-2-Methylaconitate + H2O in the cytosol. 2-methylcitrate dehydratase (EC 4.2.1.79), encoded by prpD. Rhea 17725, 17726; KEGG R04424; MetaNetX MNXR101413.
- Cis-2-Methylaconitate + H2O ⇌ Methylisocitrate in the cytosol. 2-methylisocitrate dehydratase (EC 4.2.1.99), encoded by acnB. Rhea 17941, 17942; KEGG R04425; MetaNetX MNXR101580.
- Succinyl-CoA → (S)-Methylmalonyl-CoA in the cytosol. Methylmalonyl-CoA mutase, encoded by scpA. MetaNetX MNXR101660.
- H+ + (S)-Methylmalonyl-CoA → CO2 + Propanoyl-CoA in the cytosol. Methylmalonyl-CoA decarboxylase (EC 4.1.1.41, 4.1.1.9), encoded by scpB. Rhea 21396, 21397; KEGG R00923; MetaNetX MNXR101656.
- D-Mannonate → 2-Dehydro-3-deoxy-D-gluconate + H2O in the cytosol. D-mannonate hydrolyase (EC 4.2.1.8), encoded by uxuA. Rhea 20097, 20098; KEGG R05606; MetaNetX MNXR101679.
- 2-Dehydro-3-deoxy-D-gluconate + ATP → 2-Dehydro-3-deoxy-D-gluconate 6-phosphate + ADP + H+ in the cytosol. 2-dehydro-3-deoxygluconokinase (EC 2.7.1.178, 2.7.1.45), encoded by kdgK. Rhea 14797, 14798; KEGG R01541; MetaNetX MNXR97216.
- D-Altronate → 2-Dehydro-3-deoxy-D-gluconate + H2O in the cytosol. Altronate hydrolase (EC 4.2.1.7), encoded by uxaA. Rhea 15957, 15958; KEGG R01540; MetaNetX MNXR95791.
- D-Mannose 1-phosphate ⇌ D-Mannose 6-phosphate in the cytosol. Phosphomannomutase (EC 5.4.2.8), encoded by cpsG. Rhea 11140, 11141; KEGG R01818; MetaNetX MNXR101729.
- D-Mannose 6-phosphate ⇌ D-Fructose 6-phosphate in the cytosol. Mannose-6-phosphate isomerase (EC 5.3.1.8), encoded by manA. KEGG R01819; MetaNetX MNXR101382.
- Nicotinamide adenine dinucleotide + D-Sorbitol 6-phosphate ⇌ D-Fructose 6-phosphate + H+ + Nicotinamide adenine dinucleotide - reduced in the cytosol. Sorbitol-6-phosphate dehydrogenase (EC 1.1.1.140), encoded by srlD. Rhea 19837, 19838; KEGG R05607; MetaNetX MNXR104285.
- D-Mannitol 1-phosphate + Nicotinamide adenine dinucleotide ⇌ D-Fructose 6-phosphate + H+ + Nicotinamide adenine dinucleotide - reduced in the cytosol. Mannitol-1-phosphate 5-dehydrogenase (EC 1.1.1.17), encoded by mtlD. Rhea 19661, 19662; KEGG R02703; MetaNetX MNXR101311.
- D-Fructose 6-phosphate + H2O → D-Fructose + Phosphate in the cytosol. D-fructose 6-phosphate phosphatase, encoded by hxpA or yidA or ybiV or yqaB or yigL. MetaNetX MNXR99077.
- ATP + D-Fructose → ADP + D-Fructose 6-phosphate + H+ in the cytosol. Hexokinase (D-fructose:ATP) (EC 2.7.1.1, 2.7.1.4), encoded by mak. KEGG R00867; MetaNetX MNXR100614.
- Allulose 6-phosphate ⇌ D-Fructose 6-phosphate in the cytosol. Allulose 6-phosphate epimerase (EC 5.1.3.-), encoded by alsE. KEGG R09031; MetaNetX MNXR95774.
- D-Glucose ⇌ D-Fructose in the cytosol. Xylose isomerase (EC 5.3.1.5), encoded by xylA. Rhea 28546, 28547; KEGG R00307; MetaNetX MNXR105254.
- H2O + D-Mannose 6-phosphate → D-Mannose + Phosphate in the cytosol. Mannose 6-phosphate phosphatase, encoded by yidA or ybiV or hxpB or yigL. Rhea 28554, 28555; MetaNetX MNXR101671.
- ATP + D-Mannose → ADP + H+ + D-Mannose 6-phosphate in the cytosol. Hexokinase (D-mannose:ATP) (EC 2.7.1.1, 2.7.1.7), no gene assigned. Rhea 11028, 11029; KEGG R01326; MetaNetX MNXR95795.
- UDPglucose ⇌ UDPgalactose in the cytosol. UDPglucose 4-epimerase (EC 5.1.3.2), encoded by galE. Rhea 22168, 22169; KEGG R00291; MetaNetX MNXR105057.
- Alpha-D-Galactose 1-phosphate + UDPglucose ⇌ D-Glucose 1-phosphate + UDPgalactose in the cytosol. UDPglucose--hexose-1-phosphate uridylyltransferase (EC 2.7.7.12), encoded by galT. Rhea 13989, 13990; KEGG R00955; MetaNetX MNXR105090.
- Maltohexaose + Phosphate ⇌ D-Glucose 1-phosphate + Maltopentaose in the cytosol. Maltodextrin phosphorylase (maltohexaose) (EC 2.4.1.1), encoded by malP. Rhea 29683, 29684; MetaNetX MNXR101633.
- D-Glucose 1-phosphate ⇌ D-Glucose 6-phosphate in the cytosol. Phosphoglucomutase (EC 5.4.2.2, 5.4.2.5, 5.4.2.8), encoded by pgm or yqaB or ycjU. KEGG R08639; MetaNetX MNXR102548.
- D-Glucose 6-phosphate + UDPglucose → H+ + Alpha,alpha'-Trehalose 6-phosphate + UDP in the cytosol. Alpha,alpha-trehalose-phosphate synthase (UDP-forming) (EC 2.4.1.15), encoded by otsA. Rhea 18889, 18890; KEGG R00836, R06043; MetaNetX MNXR104927.
- H2O + Alpha,alpha'-Trehalose 6-phosphate → D-Glucose 6-phosphate + D-Glucose in the cytosol. Trehalose-6-phosphate hydrolase (EC 3.2.1.122, 3.2.1.93), encoded by treC. Rhea 23008, 23009; KEGG R00837, R06113; MetaNetX MNXR104925.
- Fructoselysine Phosphate + H2O ⇌ D-Glucose 6-phosphate + L-Lysine in the cytosol. Fructoselysine phosphate deglycase, encoded by frlB. MetaNetX MNXR99653.
- Acetyl-CoA + D-Glucose ⇌ 6-Acetyl-D-glucose + Coenzyme A in the cytosol. D-glucose O-acetyltransferase (EC 2.3.1.79), encoded by maa. MetaNetX MNXR100176.
- H2O + Alpha,alpha'-Trehalose 6-phosphate → Phosphate + Trehalose in the cytosol. Trehalose-phosphatase (EC 3.1.3.12), encoded by otsB. Rhea 23420, 23421; KEGG R02778, R06228; MetaNetX MNXR104926.
- H2O + Trehalose → 2 D-Glucose in the cytosol. Alpha,alpha-trehalase (EC 3.2.1.28), encoded by treF. Rhea 20868, 20869; KEGG R00010, R06103; MetaNetX MNXR95163.
- Maltoheptaose + Phosphate ⇌ D-Glucose 1-phosphate + Maltohexaose in the cytosol. Maltodextrin phosphorylase (maltoheptaose) (EC 2.4.1.1), encoded by malP. MetaNetX MNXR101634.
- Maltopentaose + Phosphate ⇌ D-Glucose 1-phosphate + Maltotetraose in the cytosol. Maltodextrin phosphorylase (maltopentaose) (EC 2.4.1.1), encoded by malP. Rhea 29647, 29648; MetaNetX MNXR101632.
- H2O + Maltotetraose → D-Glucose + Maltotriose in the cytosol. Maltodextrin glucosidase (maltotetraose), encoded by malZ. MetaNetX MNXR101620.
- Maltose + Maltotriose → D-Glucose + Maltotetraose in the cytosol. Amylomaltase (maltotriose) (EC 2.4.1.25), encoded by malQ. MetaNetX MNXR95800.
- Maltose + Maltotetraose → D-Glucose + Maltopentaose in the cytosol. Amylomaltase (maltotetraose) (EC 2.4.1.25), encoded by malQ. MetaNetX MNXR95801.
- H2O + Maltopentaose → D-Glucose + Maltotetraose in the cytosol. Maltodextrin glucosidase (maltopentaose) (EC 3.2.1.20, 3.2.1.74), encoded by malZ. MetaNetX MNXR101621.
- Maltose + Maltopentaose → D-Glucose + Maltohexaose in the cytosol. Amylomaltase (maltopentaose) (EC 2.4.1.25), encoded by malQ. MetaNetX MNXR95802.
- H2O + Maltohexaose → D-Glucose + Maltopentaose in the cytosol. Maltodextrin glucosidase (maltohexaose) (EC 3.2.1.20), encoded by malZ. MetaNetX MNXR101622.
- Maltose + Maltohexaose → D-Glucose + Maltoheptaose in the cytosol. Amylomaltase (maltohexaose) (EC 2.4.1.25), encoded by malQ. MetaNetX MNXR95803.
- H2O + Maltoheptaose → D-Glucose + Maltohexaose in the cytosol. Maltodextrin glucosidase (maltoheptaose) (EC 3.2.1.20), encoded by malZ. MetaNetX MNXR101623.
- H2O + Maltotriose → D-Glucose + Maltose in the cytosol. Maltodextrin glucosidase (maltotriose) (EC 3.2.1.20), encoded by malZ. MetaNetX MNXR101619.
- Acetyl-CoA + Maltose ⇌ Acetyl-maltose + Coenzyme A in the cytosol. Maltose O-acetyltransferase (EC 2.3.1.79), encoded by maa. KEGG R01556, R06251; MetaNetX MNXR101351.
- H2O + Lactose → D-Galactose + D-Glucose in the cytosol. B-galactosidase (EC 3.2.1.108, 3.2.1.23), encoded by lacZ. Rhea 10076, 10077; KEGG R01100, R06114; MetaNetX MNXR101000. Closed in the default model.
- ATP + D-Galactose ⇌ ADP + Alpha-D-Galactose 1-phosphate + H+ in the cytosol. Galactokinase (EC 2.7.1.6), encoded by galK. Rhea 13553, 13554; KEGG R01092; MetaNetX MNXR99985.
- D-Xylose ⇌ D-Xylulose in the cytosol. Xylose isomerase (EC 5.3.1.5), encoded by xylA. Rhea 22816, 22817; KEGG R01432; MetaNetX MNXR105253.
- ATP + D-Xylulose → ADP + H+ + D-Xylulose 5-phosphate in the cytosol. Xylulokinase (EC 2.7.1.17), encoded by araB or xylB. Rhea 10964, 10965; KEGG R01639; MetaNetX MNXR105255.
- L-Ribulose 5-phosphate ⇌ D-Xylulose 5-phosphate in the cytosol. L-ribulose-phosphate 4-epimerase (EC 5.1.3.4), encoded by ulaF or araD or sgbE. Rhea 22368, 22369; KEGG R05850; MetaNetX MNXR103434.
- Butanal + H2O + Nicotinamide adenine dinucleotide → Butyrate (n-C4:0) + 2 H+ + Nicotinamide adenine dinucleotide - reduced in the cytosol. Aldehyde dehydrogenase (butanal, NAD), no gene assigned. MetaNetX MNXR95755.
- Acetyl-CoA + Butyrate (n-C4:0) → Acetate + Butanoyl-CoA in the cytosol. Acetyl-CoA:butyrate-CoA transferase (EC 2.8.3.8), encoded by atoA and atoD. MetaNetX MNXR96217.
- Trans-Cinnamate + H+ + Nicotinamide adenine dinucleotide - reduced + O2 → Cis-3-(3-carboxyethenyl)-3,5-cyclohexadiene-1,2-diol + Nicotinamide adenine dinucleotide in the cytosol. Cinnamate dioxygenase (EC 1.14.12.19), encoded by hcaC and hcaD and hcaE and hcaF. Rhea 25058, 25059; KEGG R06783; MetaNetX MNXR96722.
- Cis-3-(3-carboxyethenyl)-3,5-cyclohexadiene-1,2-diol + Nicotinamide adenine dinucleotide → 2,3-dihydroxicinnamic acid + H+ + Nicotinamide adenine dinucleotide - reduced in the cytosol. 2,3-dihydroxycinnamate dehydrogenase (EC 1.3.1.87), encoded by hcaB. Rhea 25066, 25067; KEGG R06785; MetaNetX MNXR97378.
- 2,3-dihydroxicinnamic acid + O2 → H+ + 2-hydroxy-6-ketononatrienedioate in the cytosol. 2,3-dihydroxycinnamate 1,2-dioxygenase (EC 1.13.11.16), encoded by mhpB. KEGG R06788; MetaNetX MNXR97379.
- H2O + 2-hydroxy-6-ketononatrienedioate → Fumarate + H+ + 2-Oxopent-4-enoate in the cytosol. 2-hydroxy-6-ketononotrienedioate hydrolase (EC 3.7.1.14), encoded by mhpC. Rhea 25046, 25047; KEGG R06789; MetaNetX MNXR100655.
- H2O + 2-Oxopent-4-enoate → 4-Hydroxy-2-oxopentanoate in the cytosol. 2-oxopent-4-enoate hydratase (EC 4.2.1.80), encoded by mhpD. KEGG R02601; MetaNetX MNXR102198.
- 4-Hydroxy-2-oxopentanoate → Acetaldehyde + Pyruvate in the cytosol. 4-hydroxy-2-oxopentanoate aldolase (EC 4.1.2.-, 4.1.2.n4, 4.1.3.39), encoded by mhpE. KEGG R00750; MetaNetX MNXR100679.
- Acetaldehyde + H2O + Nicotinamide adenine dinucleotide phosphate → Acetate + 2 H+ + Nicotinamide adenine dinucleotide phosphate - reduced in the cytosol. Aldehyde dehydrogenase (acetaldehyde, NADP) (EC 1.2.1.-, 1.2.1.4, 1.2.1.5), encoded by ybbO or yqhD or aldB or yghA or ahr. Rhea 25298, 25299; KEGG R00711; MetaNetX MNXR95750.
- Galactitol 1-phosphate + Nicotinamide adenine dinucleotide ⇌ H+ + Nicotinamide adenine dinucleotide - reduced + D-Tagatose 6-phosphate in the cytosol. Galactitol-1-phosphate dehydrogenase (EC 1.1.1.251), encoded by gatD. KEGG R05571; MetaNetX MNXR100275.
- ATP + D-Tagatose 6-phosphate → ADP + H+ + D-Tagatose 1,6-biphosphate in the cytosol. Phosphofructokinase (EC 2.7.1.11, 2.7.1.144, 2.7.1.56), encoded by pfkA. Rhea 12420, 12421; KEGG R03236; MetaNetX MNXR102509.
- D-Mannonate + Nicotinamide adenine dinucleotide ⇌ D-Fructuronate + H+ + Nicotinamide adenine dinucleotide - reduced in the cytosol. Mannonate oxidoreductase (EC 1.1.1.57), encoded by uxuB. Rhea 15729, 15730; KEGG R02454; MetaNetX MNXR101389.
- D-Glucuronate ⇌ D-Fructuronate in the cytosol. Glucuronate isomerase (D-glucuronate) (EC 5.3.1.12), encoded by uxaC. Rhea 13049, 13050; KEGG R01482; MetaNetX MNXR100468.
- D-Altronate + Nicotinamide adenine dinucleotide ⇌ H+ + Nicotinamide adenine dinucleotide - reduced + D-Tagaturonate in the cytosol. Tagaturonate reductase (EC 1.1.1.58), encoded by uxaB. Rhea 17813, 17814; KEGG R02555; MetaNetX MNXR104710.
- D-Galacturonate ⇌ D-Tagaturonate in the cytosol. Glucuronate isomerase (D-galacturonate) (EC 5.3.1.12), encoded by uxaC. KEGG R01983; MetaNetX MNXR100469.
- 2-Phosphoglycolate + H2O → Glycolate + Phosphate in the cytosol. Phosphoglycolate phosphatase (EC 3.1.3.18), encoded by gph. Rhea 14369, 14370; KEGG R01334; MetaNetX MNXR102543.
- Glycolate + Ubiquinone-8 → Glyoxylate + Ubiquinol-8 in the cytosol. Glycolate oxidase, encoded by glcE and glcD and glcF. MetaNetX MNXR100339.
- Glycolate + Menaquinone 8 → Glyoxylate + Menaquinol 8 in the cytosol. Glycolate oxidase, encoded by glcE and glcD and glcF. MetaNetX MNXR100340.
- 2-Demethylmenaquinone 8 + Glycolate → 2-Demethylmenaquinol 8 + Glyoxylate in the cytosol. Glycolate oxidase, encoded by glcE and glcD and glcF. MetaNetX MNXR100341.
- L-tartrate → H2O + Oxaloacetate in the cytosol. L(+)-tartrate dehydratase (EC 4.2.1.32), encoded by ttdB and ttdA. Rhea 15413, 15414; KEGG R00339; MetaNetX MNXR104718.
- 2,5-diketo-D-gluconate + H+ + Nicotinamide adenine dinucleotide phosphate - reduced → 5-Dehydro-D-gluconate + Nicotinamide adenine dinucleotide phosphate in the cytosol. 2,5-diketo-D-gluconate reductase (NADPH) (EC 1.1.1.-, 1.1.1.215), encoded by ghrB. Rhea 27634, 27635; KEGG R08879; MetaNetX MNXR97491.
- 5-Dehydro-D-gluconate + H+ + Nicotinamide adenine dinucleotide - reduced ⇌ L-Idonate + Nicotinamide adenine dinucleotide in the cytosol. L-idonate 5-dehydrogenase (EC 1.1.1.264, 1.1.1.366), encoded by idnD. Rhea 21172, 21173; KEGG R05683; MetaNetX MNXR100801.
- 5-Dehydro-D-gluconate + H+ + Nicotinamide adenine dinucleotide phosphate - reduced → L-Idonate + Nicotinamide adenine dinucleotide phosphate in the cytosol. L-indonate 5-dehydrogenase (NADP) (EC 1.1.1.264), encoded by idnD. Rhea 21176, 21177; KEGG R05684; MetaNetX MNXR100802.
- 5-Dehydro-D-gluconate + H+ + Nicotinamide adenine dinucleotide phosphate - reduced → D-Gluconate + Nicotinamide adenine dinucleotide phosphate in the cytosol. 5-dehydro-D-gluconate reductase (EC 1.1.1.-, 1.1.1.69), encoded by idnO. Rhea 23936, 23937; KEGG R01740; MetaNetX MNXR95065.
- ATP + D-Gluconate → 6-Phospho-D-gluconate + ADP + H+ in the cytosol. Gluconokinase (EC 2.7.1.12), encoded by gntK or idnK. Rhea 19433, 19434; KEGG R01737; MetaNetX MNXR100390.
- 6-Phospho-D-gluconate + H2O → D-Gluconate + Phosphate in the cytosol. Phosphogluconate phosphatase, encoded by yieH or yqaB.
- D-Gluconate + Nicotinamide adenine dinucleotide ⇌ 5-Dehydro-D-gluconate + H+ + Nicotinamide adenine dinucleotide - reduced in the cytosol. 5-keto-D-gluconate 5-reductase, encoded by kduD or idnO.
- N-Acetylneuraminate → N-Acetyl-D-mannosamine + Pyruvate in the cytosol. N-Acetylneuraminate lyase (EC 4.1.3.3), encoded by nanA. Rhea 23296, 23297; KEGG R01811; MetaNetX MNXR95296.
- N-Acetyl-D-mannosamine + ATP → N-Acetyl-D-mannosamine 6-phosphate + ADP + H+ in the cytosol. N-acetyl-D-mannosamine kinase (EC 2.7.1.60), encoded by nanK. Rhea 25253, 25254; KEGG R02705; MetaNetX MNXR95805.
- N-Acetyl-D-mannosamine 6-phosphate ⇌ N-Acetyl-D-glucosamine 6-phosphate in the cytosol. N-acetylmannosamine 6-phosphate epimerase (EC 5.1.3.9), encoded by nanE. Rhea 25257, 25258; KEGG R02087; MetaNetX MNXR95804.
- N-Acetyl-D-glucosamine 6-phosphate + H2O → Acetate + D-Glucosamine 6-phosphate in the cytosol. N-acetylglucosamine-6-phosphate deacetylase (EC 3.5.1.25), encoded by nagA. Rhea 22936, 22937; KEGG R02059; MetaNetX MNXR95528.
- D-Glucosamine 6-phosphate + H2O → D-Fructose 6-phosphate + Ammonium in the cytosol. Glucosamine-6-phosphate deaminase (EC 3.5.99.6), encoded by nagB. KEGG R00765; MetaNetX MNXR99905.
- Arbutin 6-phosphate + H2O → D-Glucose 6-phosphate + Hydroquinone in the cytosol. Arbutin 6-phosphate glucohydrolase (EC 3.2.1.86), encoded by bglB or bglA or ascB. MetaNetX MNXR95165.
- Adenosine + H2O → Adenine + D-Ribose in the cytosol. Adenosine hydrolase (EC 3.2.2.1, 3.2.2.7, 3.2.2.8), encoded by rihC. Rhea 18669, 18670; KEGG R01245; MetaNetX MNXR95459.
- ATP + D-Fructose 1-phosphate → ADP + D-Fructose 1,6-bisphosphate + H+ in the cytosol. Fructose-1-phosphate kinase (EC 2.7.1.56), encoded by fruK. Rhea 14213, 14214; MetaNetX MNXR99652.
- 2,3-Dioxo-L-gulonate + H+ + Nicotinamide adenine dinucleotide - reduced → 3-Dehydro-L-gulonate + Nicotinamide adenine dinucleotide in the cytosol. 2,3 dioxo-L-gulonate reductase (EC 1.1.1.130), encoded by yiaK. Rhea 21924, 21925; KEGG R02637; MetaNetX MNXR97688.
- 3-Dehydro-L-gulonate + ATP → 3-keto-L-gulonate-6-phosphate + ADP + H+ in the cytosol. 3-keto-L-gulonate kinase (EC 2.7.1.53), encoded by lyxK. Rhea 28222, 28223; KEGG R07127; MetaNetX MNXR94909.
- 3-keto-L-gulonate-6-phosphate + H+ → CO2 + L-Xylulose 5-phosphate in the cytosol. 3-keto-L-gulonate 6-phosphate decarboxylase (EC 4.1.1.85), encoded by ulaD or sgbH. Rhea 14353, 14354; KEGG R07125; MetaNetX MNXR100935.
- L-Xylulose 5-phosphate → L-Ribulose 5-phosphate in the cytosol. L-xylulose 5-phosphate 3-epimerase (EC 5.-.-.-, 5.1.3.22), encoded by ulaE or sgbU. Rhea 18497, 18498; KEGG R03244; MetaNetX MNXR105224.
- 2,5-diketo-D-gluconate + H+ + Nicotinamide adenine dinucleotide phosphate - reduced → 2-Dehydro-L-gulonate + Nicotinamide adenine dinucleotide phosphate in the cytosol. 2,5-diketo-D-gluconate reductase, encoded by dkgA or dkgB. MetaNetX MNXR97489.
- 2-Dehydro-L-gulonate + H+ + Nicotinamide adenine dinucleotide phosphate - reduced → L-Idonate + Nicotinamide adenine dinucleotide phosphate in the cytosol. 2-dehydro-L-gulonate reductase (NADPH), encoded by ghrB. MetaNetX MNXR94788.
- 2-Dehydro-L-gulonate + H+ + Nicotinamide adenine dinucleotide - reduced → L-Idonate + Nicotinamide adenine dinucleotide in the cytosol. 2-dehydro-L-gulonate reductase (NADH), encoded by ghrB. MetaNetX MNXR94787.
- 2-Dehydro-L-gulonate + H+ + Nicotinamide adenine dinucleotide - reduced → D-Gluconate + Nicotinamide adenine dinucleotide in the cytosol. 2-Dehydro-L-gulonate reductase to gluconate (NADH), encoded by ghrB. MetaNetX MNXR94785.
- 2-Dehydro-L-gulonate + H+ + Nicotinamide adenine dinucleotide phosphate - reduced → D-Gluconate + Nicotinamide adenine dinucleotide phosphate in the cytosol. 2-Dehydro-L-gulonate reductase to gluconate (NADPH), encoded by ghrB. MetaNetX MNXR94786.

Subsystem: Alternate Carbon Metabolism